One subsystem of metacyc_16_0_correct_with_REVERSE (sthiele/pyasp), a genome-scale metabolic model of an organism or community that the file does not name: 4 reactions.
The model file names no subsystems; reactions are grouped by the subsystem or pathway that their identifiers have in BiGG, VMH, KEGG or MetaCyc, so a group may be only a fragment of its pathway.

reaction | equation | compartment | EC | gene rule | PMID
(2E,6E)-farnesyl diphosphate di-trans,poly-cis-polyprenyl diphosphate synthase | (2E,6E)-farnesyl diphosphate: C15H25O7P2 + 13 isopentenyl diphosphate: C5H9O7P2 -> di-trans, poly-cis-polyprenyl diphosphate (C80): C80H129O7P2 + 13 diphosphate: HO7P2 | CCO-CYTOSOL | - | - | -
RXN-9970 | di-trans, poly-cis-polyprenyl diphosphate (C80): C80H129O7P2 + H2O: H2O -> di-trans, poly-cis-polyprenol (C80): C80H130O + diphosphate: HO7P2 | CCO-CYTOSOL | - | - | -
RXN-9971 | di-trans, poly-cis-polyprenol (C80): C80H130O + NADPH: C21H26N7O17P3 + H+: H -> a dolichol: C80H132O + NADP+: C21H25N7O17P3 | CCO-CYTOSOL | - | - | -
CTP:dolichol O-phosphotransferase | a dolichol: C80H132O + CTP: C9H12N3O14P3 -> a dolichyl phosphate: C80H131O4P + H+: H + CDP: C9H12N3O11P2 | CCO-CYTOSOL | - | - | -

Subsystem: dolichol and dolichyl phosphate biosynthesis